Cardiolipin Biosynthesis CL(14:0/18:1(9Z)/20:4(5Z,8Z,11Z,14Z)/16:0) (SMP0661495)

Organism: Rattus norvegicus
Category: Metabolite Pathway / Metabolic
Propagated by homology from SMP0220977

Description:
Cardiolipin (CL) is an important component of the inner mitochondrial membrane where it constitutes about 20% of the total lipid composition. It is essential for the optimal function of numerous enzymes that are involved in mitochondrial energy metabolism (Wikipedia). Cardiolipin biosynthesis occurs mainly in the mitochondria, but there also exists an alternative synthesis route for CDP-diacylglycerol that takes place in the endoplasmic reticulum. This second route may supplement this pathway. All membrane-localized enzymes are coloured dark green in the image. First, dihydroxyacetone phosphate (or glycerone phosphate) from glycolysis is used by the cytosolic enzyme glycerol-3-phosphate dehydrogenase [NAD(+)] to synthesize sn-glycerol 3-phosphate. Second, the mitochondrial outer membrane enzyme glycerol-3-phosphate acyltransferase esterifies an acyl-group to the sn-1 position of sn-glycerol 3-phosphate to form 1-acyl-sn-glycerol 3-phosphate (lysophosphatidic acid or LPA). Third, the enzyme 1-acyl-sn-glycerol-3-phosphate acyltransferase converts LPA into phosphatidic acid (PA or 1,2-diacyl-sn-glycerol 3-phosphate) by esterifying an acyl-group to the sn-2 position of the glycerol backbone. PA is then transferred to the inner mitochondrial membrane to continue cardiolipin synthesis. Fourth, magnesium-dependent phosphatidate cytidylyltransferase catalyzes the conversion of PA into CDP-diacylglycerol. Fifth, CDP-diacylglycerol--glycerol-3-phosphate 3-phosphatidyltransferase synthesizes phosphatidylglycerophosphate (PGP). Sixth, phosphatidylglycerophosphatase and protein-tyrosine phosphatase dephosphorylates PGP to form phosphatidylglycerol (PG). Last, cardiolipin synthase catalyzes the synthesis of cardiolipin by transferring a phosphatidyl group from a second CDP-diacylglycerol to PG. It requires a divalent metal cation cofactor.

References:
PMID 15057822, PMID 22673903, PMID 15489334, PMID 15632090